KBase model GCF_000953735.1: Nitrogen metabolism
Organism: Moritella viscosa
5 reactions and 9 genes.
The model file names no subsystems; reactions are grouped by the subsystem or pathway that their identifiers have in BiGG, VMH, KEGG or MetaCyc, so a group may be only a fragment of its pathway.

reaction | equation | compartment | EC | gene rule | PMID
rxn00568_c0: ammonium-hydroxide:NADP+ oxidoreductase | 3 NADH + 5 H+ + Nitrite → 2 H2O + 3 NAD + NH3 | cytosol | 1.6.6.-, 1.7.1.15, 1.7.1.4 | MVIS_RS21315 and MVIS_RS12390 and MVIS_RS21305 and MVIS_RS16515 and MVIS_RS09525 and MVIS_RS12395 and MVIS_RS21320 | -
rxn00102_c0: carbonate hydro-lyase (carbon-dioxide-forming) | H+ + H2CO3 ⇌ H2O + CO2 | cytosol | 4.2.1.1 | MVIS_RS08335 | -
rxn03990_c0: nitric oxide, NAD(P)H2:oxygen oxidoreductase | NADH + 2 O2 + 2 NO ⇌ NAD + H+ + 2 Nitrate | cytosol | 1.14.12.17 | MVIS_RS12290 | -
rxn03991_c0: nitric oxide, NADPH2:oxygen oxidoreductase | NADPH + 2 O2 + 2 NO ⇌ NADP + H+ + 2 Nitrate | cytosol | 1.14.12.17 | MVIS_RS12290 | -
rxn00569_c0: Nitrite reductase (NAD(P)H) | 3 NADPH + 5 H+ + Nitrite → 2 H2O + 3 NADP + NH3 | cytosol | 1.7.1.4 | (MVIS_RS12395 and MVIS_RS21315) or (MVIS_RS21320 and MVIS_RS12390) | -